Ubiquinone and other terpenoid-quinone biosynthesis in an organism or community that the file does not name
Subsystem of CP058975 (sDiegoMart/coralme), a genome-scale metabolic model of an organism or community that the file does not name. It holds 3 reactions and 2 genes.
The model file names no subsystems; reactions are grouped by the subsystem or pathway that their identifiers have in BiGG, VMH, KEGG or MetaCyc, so a group may be only a fragment of its pathway.

reaction | equation | compartment | EC | gene rule | PMID
rxn05003: S-adenosyl-L-methionine:2-nonaprenyl-3-methyl-5-hydroxy-6-methoxy- | S-Adenosyl-L-methionine + 3-Demethylubiquinol-9 ⇌ H+ + S-Adenosyl-L-homocysteine + Ubiquinol-9 | cytosol | 2.1.1.222, 2.1.1.64 | G_PA14_23220 | -
rxn03395: 2-octaprenyl-6-hydroxyphenol methylase | S-Adenosyl-L-methionine + 2-Octaprenyl-6-hydroxyphenol ⇌ H+ + S-Adenosyl-L-homocysteine + 2-Octaprenyl-6-methoxyphenol | cytosol | 2.1.1.222, 2.1.1.64 | G_PA14_23220 | -
rxn05034: solanesyl-diphosphate:4-hydroxybenzoate nonaprenyltransferase | 4-Hydroxybenzoate + Solanesyl diphosphate → Diphosphate + Nonaprenyl-4-hydroxybenzoate | cytosol | 2.5.1.39 | G_PA14_70730 | -

Genes: G_PA14_23220, G_PA14_70730